Path2Models BMID000000141480: Butanoate metabolism
Organism: Bordetella pertussis (strain CS)
20 reactions and 54 genes.
The model assigns no subsystems; reactions are grouped by the KEGG pathway of their KEGG reaction, so a group may be only a fragment of its pathway. Arrows are two-way because the pipeline did not curate directions.

1. (S)-3-Hydroxybutanoyl-CoA hydro-lyase (MNXR1863_i), EC 4.2.1.-, 4.2.1.116, 4.2.1.17, 4.2.1.55
   H2O + crotonoyl-CoA(4-) <-> (S)-3-hydroxybutanoyl-CoA(4-)  (intracellular)
   Genes: BPTD_0028 or BPTD_0143 or BPTD_3159 or BPTD_3236 or BPTD_3261 or BPTD_0634 or BPTD_3651
   KEGG R03026

2. (S)-3-Hydroxybutanoyl-CoA:NAD+ oxidoreductase (MNXR2899_i), EC 1.1.1.157, 1.1.1.211, 1.1.1.35
   H(+) + NADH(2-) + acetoacetyl-CoA(4-) <-> (S)-3-hydroxybutanoyl-CoA(4-) + NAD(+)  (intracellular)
   Genes: BPTD_0676 or BPTD_0215
   KEGG R01975

3. (S)-3-Hydroxybutanoyl-CoA:NADP+ oxidoreductase (MNXR5688_i), EC 1.1.1.157, 1.1.1.35
   H(+) + acetoacetyl-CoA(4-) + NADPH <-> (S)-3-hydroxybutanoyl-CoA(4-) + NADP(+)  (intracellular)
   Genes: BPTD_0215 or BPTD_0676
   KEGG R01976

4. Succinate-semialdehyde:NADP+ oxidoreductase (MNXR4910_i), EC 1.2.1.16, 1.2.1.79
   2 H(+) + succinate(2-) + NADPH <-> 4-oxobutanoate + H2O + NADP(+)  (intracellular)
   Genes: BPTD_0759 or BPTD_1946 or BPTD_3570
   KEGG R00714

5. (R)-3-Hydroxybutanoyl-CoA:NADP+ oxidoreductase (MNXR11014_i), EC 1.1.1.36
   H(+) + acetoacetyl-CoA(4-) + NADPH <-> (R)-3-hydroxybutanoyl-CoA(4-) + NADP(+)  (intracellular)
   Genes: BPTD_1142
   KEGG R01977

6. (3R)-3-Hydroxybutanoyl-CoA hydro-lyase (MNXR154_i), EC 1.1.1.36, 4.2.1.55
   H2O + crotonoyl-CoA(4-) <-> (R)-3-hydroxybutanoyl-CoA(4-)  (intracellular)
   Genes: BPTD_0634 or BPTD_3651
   KEGG R03027

7. R04254 (MNXR36007_i), EC 2.3.1.-
   CoA + poly(3-hydroxybutyrate) <-> (R)-3-hydroxybutanoyl-CoA(4-)  (intracellular)
   Genes: BPTD_1141
   KEGG R04254

8. Succinate-semialdehyde:NAD+ oxidoreductase (MNXR4909_i), EC 1.2.1.16, 1.2.1.24
   2 H(+) + NADH(2-) + succinate(2-) <-> 4-oxobutanoate + H2O + NAD(+)  (intracellular)
   Genes: BPTD_0759 or BPTD_1946 or BPTD_3570
   KEGG R00713

9. (R)-3-Hydroxybutanoate:NAD+ oxidoreductase (MNXR943_i), EC 1.1.1.30
   (R)-3-hydroxybutanoate + NAD(+) <-> H(+) + NADH(2-) + acetoacetate  (intracellular)
   Genes: BPTD_0300 or BPTD_2412
   KEGG R01361

10. (S)-3-hydroxy-3-methylglutaryl-CoA acetoacetate-lyase (acetyl-CoA-forming) (MNXR2984_i), EC 4.1.3.4
   acetoacetate + acetyl-CoA(4-) <-> (3S)-3-hydroxy-3-methylglutaryl-CoA(5-)  (intracellular)
   Genes: BPTD_0565 or BPTD_3640
   KEGG R01360

11. succinyl-CoA:acetoacetate CoA-transferase (MNXR3946_i), EC 2.8.3.5
   acetoacetate + succinyl-CoA(5-) <-> acetoacetyl-CoA(4-) + succinate(2-)  (intracellular)
   Genes: BPTD_2357
   KEGG R00410

12. Acetyl-CoA:acetyl-CoA C-acetyltransferase (MNXR341_i), EC 2.3.1.16, 2.3.1.9
   CoA + acetoacetyl-CoA(4-) <-> 2 acetyl-CoA(4-)  (intracellular)
   Genes: BPTD_0327 or BPTD_0437 or BPTD_0486 or BPTD_0675 or BPTD_2027 or BPTD_2066
   KEGG R00238

13. Acetyl-CoA:formate C-acetyltransferase (MNXR4175_i), EC 1.97.1.4, 2.3.1.54
   CoA + pyruvate <-> acetyl-CoA(4-) + formate  (intracellular)
   Genes: BPTD_0625 or BPTD_0635 or BPTD_0636 or BPTD_0988 or BPTD_0989 or BPTD_0990 or BPTD_1114 or BPTD_1119 or BPTD_1707
   KEGG R00212

14. pyruvate:ferredoxin 2-oxidoreductase (CoA-acetylating) (MNXR56605_i), EC 1.2.7.-, 1.2.7.1
   H(+) + CO(2) + reduced ferredoxin + acetyl-CoA(4-) <-> CoA + oxidized ferredoxin + pyruvate  (intracellular)
   Genes: BPTD_0625 or BPTD_0635 or BPTD_0636 or BPTD_0988 or BPTD_0989 or BPTD_0990 or BPTD_1114 or BPTD_1119 or BPTD_1707
   KEGG R01196

15. 4-aminobutyrate transaminase (pyruvate dependent) (MNXR22781_i), EC 2.6.1.-, 2.6.1.96
   4-oxobutanoate + L-alanine zwitterion <-> 4-aminobutanoate + pyruvate  (intracellular)
   Genes: BPTD_2264 or BPTD_1947 or BPTD_2257
   KEGG R10178

16. 4-aminobutanoate:2-oxoglutarate aminotransferase (MNXR30569_i), EC 2.6.1.19
   4-oxobutanoate + L-glutamate <-> 4-aminobutanoate + 2-oxoglutarate  (intracellular)
   Genes: BPTD_1947 or BPTD_2257 or BPTD_2264
   KEGG R01648

17. pyruvate:pyruvate acetaldehydetransferase (decarboxylating) (MNXR392_i), EC 2.2.1.6, 4.1.3.18
   H(+) + 2 pyruvate <-> CO(2) + 2-acetyllactate  (intracellular)
   Genes: BPTD_0466 or BPTD_0774 or BPTD_0785 or BPTD_0789 or BPTD_0790 or BPTD_0857 or BPTD_1517 or BPTD_1520 or BPTD_1836 or BPTD_3405
   KEGG R00006, R00226

18. (R)-Malate:NAD+ oxidoreductase (decarboxylating) (MNXR3382_i), EC 1.1.1.83
   (R)-malate(2-) + NAD(+) <-> NADH(2-) + CO(2) + pyruvate  (intracellular)
   Genes: BPTD_2250
   KEGG R00215

19. Succinate:ubiquinone oxidoreductase (MNXR35686_i), EC 1.3.5.1
   succinate(2-) + Ubiquinone <-> Ubiquinol + fumarate(2-)  (intracellular)
   Genes: BPTD_2318 or BPTD_2319 or BPTD_2320 or BPTD_2321
   KEGG R02164

20. Maleate cis-trans-isomerase (MNXR3385_i), EC 5.2.1.1
   fumarate(2-) <-> maleate(2-)  (intracellular)
   Genes: BPTD_0588 or BPTD_1927
   KEGG R01087

Genes: BPTD_0676, BPTD_0215, BPTD_0028, BPTD_0143, BPTD_3159, BPTD_3236, BPTD_3261, BPTD_0634, BPTD_3651, BPTD_0327, BPTD_0437, BPTD_0486, BPTD_0675, BPTD_2027, BPTD_2066, BPTD_0565, BPTD_3640, BPTD_0300, BPTD_2412, BPTD_2357, BPTD_0759, BPTD_1946, BPTD_3570, BPTD_1947, BPTD_2257, BPTD_2264, BPTD_0466, BPTD_0774, BPTD_0785, BPTD_0789, BPTD_0790, BPTD_0857, BPTD_1517, BPTD_1520, BPTD_1836, BPTD_3405, BPTD_1142, BPTD_1141, BPTD_2250, BPTD_0588, BPTD_1927, BPTD_0625, BPTD_0635, BPTD_0636, BPTD_0988, BPTD_0989, BPTD_0990, BPTD_1114, BPTD_1119, BPTD_1707, BPTD_2318, BPTD_2319, BPTD_2320, BPTD_2321